blankName (saracardoso/Metabolic_Models): Glutathione metabolism
Organism: Homo sapiens
17 reactions and 33 genes.

1. MAR03933, EC 1.1.1.284
   formylglutathione + H+ + NADH <=> hydroxymethylglutathione + NAD+  (cytosol)
   Genes: ADH5
   Evidence: PMID 18288723
   KEGG R06983; MetaNetX MNXR105463, MNXR99237

2. MAR03937, EC 3.1.2.12
   formylglutathione + H2O => formate + GSH + H+  (cytosol)
   Genes: ESD
   Evidence: PMID 18288723
   KEGG R00527; MetaNetX MNXR104357

3. MAR04116, EC 1.11.1.9, 1.11.1.15
   2 GSH + H2O2 => GSSG + 2 H2O  (cytosol)
   Genes: GPX7 or PRDX1 or PRDX6 or PRDX5 or GPX8 or PRDX3 or GPX4 or PRDX2 or GPX2 or GPX6 or GPX3 or GPX5 or GPX1
   Evidence: PMID 12427732, 2229017, 25178, 28781, 4209402, 6882790, 7437054
   Rhea 16834, 16833; KEGG R00274; MetaNetX MNXR100446 Closed in the default model.

4. MAR03868, EC 1.8.1.7
   GSSG + H+ + NADH => 2 GSH + NAD+  (cytosol)
   Genes: GSR
   Evidence: PMID 10781871, 12821209, 237878, 31912, 4380255, 8981046, 9621574
   KEGG R00094; MetaNetX MNXR100097

5. MAR04175, EC 2.3.2.2, 3.4.11.4
   GSH + H2O => cys-gly + glutamate  (cytosol)
   Genes: GGT5 or GGT1 or GGTLC2 or GGT7 or GGT2P or GGT6 or GGTLC3
   Evidence: PMID 1968061, 3511062
   KEGG R00494; MetaNetX MNXR100136 Closed in the default model.

6. MAR04328, EC 3.4.11.1, 3.4.11.2
   cys-gly + H2O => cysteine + glycine  (cytosol)
   Genes: LAP3 or NPEPPS or ANPEP
   Evidence: PMID 16189153, 9751082
   KEGG R00899; MetaNetX MNXR95828 Closed in the default model.

7. MAR04324, EC 6.3.2.2
   ATP + cysteine + glutamate => ADP + gamma-glutamyl-cysteine + H+ + Pi  (cytosol)
   Genes: GCLC and GCLM
   Evidence: PMID 10218110, 10978506
   KEGG R00894; MetaNetX MNXR100074

8. MAR04326, EC 6.3.2.3
   ATP + gamma-glutamyl-cysteine + glycine => ADP + GSH + H+ + Pi  (cytosol)
   Genes: GSS
   Evidence: PMID 10978506, 11080313, 2888673
   Rhea 13558, 13557; KEGG R00497; MetaNetX MNXR100450 Closed in the default model.

9. MAR08769, EC 2.3.2.2
   alanine [cytosol] + GSH [cytosol] => (5-L-glutamyl)-L-amino acid [extracellular] + cys-gly [extracellular]
   Genes: GGT5 or GGT1 or GGTLC2 or GGT7 or GGT2P or GGTLC1 or GGT6
   MetaNetX MNXR100452 Closed in the default model.

10. MAR08770, EC 2.3.2.4
   (5-L-glutamyl)-L-amino acid [extracellular] => 5-oxoproline [cytosol] + alanine [cytosol]
   Genes: GGCT or GGACT
   MetaNetX MNXR100126 Closed in the default model.

11. MAR03889, EC 3.5.2.9
   5-oxoproline + ATP + 2 H2O => ADP + glutamate + H+ + Pi  (cytosol)
   Genes: OPLAH
   Evidence: PMID 10078874, 9516961
   KEGG R00251; MetaNetX MNXR102200 Closed in the default model.

12. MAR04329, EC 3.4.11.1, 3.4.11.2
   cys-gly + H2O => cysteine + glycine  (extracellular)
   Genes: LAP3 or NPEPPS or ANPEP
   Evidence: PMID 16189153, 9751082
   KEGG R00899; MetaNetX MNXR95828 Closed in the default model.

13. MAR04708, EC 2.3.2.4
   gamma-glutamyl-cysteine => 5-oxoproline + cysteine  (cytosol)
   Genes: GGCT or GGACT
   Evidence: PMID 6137189
   KEGG R02743; MetaNetX MNXR105350

14. MAR04120, EC 1.11.1.9, 1.11.1.15
   2 GSH + H2O2 => GSSG + 2 H2O  (extracellular)
   Genes: GPX7 or PRDX1 or PRDX6 or PRDX5 or GPX8 or PRDX3 or GPX4 or PRDX2 or GPX2 or GPX6 or GPX3 or GPX5 or GPX1
   Evidence: PMID 12427732, 2229017, 25178, 28781, 4209402, 6882790, 7437054
   Rhea 16834, 16833; KEGG R00274; MetaNetX MNXR100446

15. MAR04176, EC 2.3.2.2, 3.4.11.4
   GSH + H2O => cys-gly + glutamate  (extracellular)
   Genes: GGT5 or GGT1 or GGTLC2 or GGT7 or GGT2P or GGT6 or GGTLC3
   Evidence: PMID 1968061, 3511062
   KEGG R00494; MetaNetX MNXR100136

16. MAR03869, EC 1.8.1.7
   GSSG + H+ + NADH => 2 GSH + NAD+  (mitochondria)
   Genes: GSR
   Evidence: PMID 10781871, 12821209, 237878, 31912, 4380255, 8981046, 9621574
   KEGG R00094; MetaNetX MNXR100097

17. MAR04121, EC 1.11.1.9, 1.11.1.15
   2 GSH + H2O2 => GSSG + 2 H2O  (mitochondria)
   Genes: GPX7 or PRDX1 or PRDX6 or PRDX5 or GPX8 or PRDX3 or GPX4 or PRDX2 or GPX2 or GPX6 or GPX3 or GPX5 or GPX1
   Evidence: PMID 12427732, 2229017, 25178, 28781, 4209402, 6882790, 7437054
   Rhea 16834, 16833; KEGG R00274; MetaNetX MNXR100446

Genes: GSR, OPLAH, ADH5, ESD, GPX7, PRDX1, PRDX6, PRDX5, GPX8, PRDX3, GPX4, PRDX2, GPX2, GPX6, GPX3, GPX5, GPX1, GGT5, GGT1, GGTLC2, GGT7, GGT2P, GGT6, GGTLC3, GCLC, GCLM, GSS, LAP3, NPEPPS, ANPEP, GGCT, GGACT, GGTLC1